One subsystem of 360807.0 (lanl/friendlyNets), a genome-scale metabolic model of Roseburia inulinivorans: 5 reactions and 6 genes.
The model file names no subsystems; reactions are grouped by the subsystem or pathway that their identifiers have in BiGG, VMH, KEGG or MetaCyc, so a group may be only a fragment of its pathway.

reaction | equation | compartment | EC | gene rule | PMID
methanol:NAD+ oxidoreductase | Methanol + NAD → NADH + Formaldehyde + H+ | cytosol | 1.1.1.244 | - | -
S-(hydroxymethyl)glutathione synthase | Formaldehyde + GSH ⇌ S-(Hydroxymethyl)glutathione | cytosol | 4.4.1.22 | - | -
ATP:D-fructose-6-phosphate 1-phosphotransferase | D-fructose-6-phosphate + ATP → D-fructose-1,6-bisphosphate + ADP + H+ | cytosol | 2.7.1.11 | WP_118580988.1 or WP_007886721.1 or WP_118582623.1 | -
D-Fructose-1,6-bisphosphate 1-phosphohydrolase | H2O + D-fructose-1,6-bisphosphate → Phosphate + D-fructose-6-phosphate | cytosol | 3.1.3.11 | WP_118109365.1 | -
D-fructose-1,6-bisphosphate D-glyceraldehyde-3-phosphate-lyase (glycerone-phosphate-forming) | D-fructose-1,6-bisphosphate ⇌ Glycerone-phosphate + Glyceraldehyde3-phosphate | cytosol | 4.1.2.13 | WP_021923379.1 or WP_044927833.1 | -

Subsystem: Methane metabolism